Path2Models BMID000000142511: Butanoate metabolism
Organism: Escherichia coli (strain ATCC 9637 / CCM 2024 / DSM 1116 / NCIMB 8666 / NRRL B-766 / W)
22 reactions and 52 genes.
The model assigns no subsystems; reactions are grouped by the KEGG pathway of their KEGG reaction, so a group may be only a fragment of its pathway. Arrows are two-way because the pipeline did not curate directions.

- H(+) + crotonoyl-CoA(4-) + FADH2 <=> H(+) + butanoyl-CoA + FAD in the intracellular. Butanoyl-CoA:oxygen 2-oxidoreductase (EC 1.3.3.6, 1.3.8.1, 1.3.8.7, 1.3.99.-, 1.3.99.2, 1.3.99.3), encoded by WFL_01165.
- H(+) + NADH(2-) + butanoyl-CoA <=> butanal + CoA + NAD(+) in the intracellular. butanal:NAD+ oxidoreductase (CoA-acylating) (EC 1.2.1.10, 1.2.1.57), encoded by WFL_02110 or WFL_06495.
- H(+) + NADH(2-) + butanal <=> butan-1-ol + NAD(+) in the intracellular. R03544 (EC 1.1.1.-), no gene assigned.
- H(+) + NADH(2-) + acetoacetyl-CoA(4-) <=> (S)-3-hydroxybutanoyl-CoA(4-) + NAD(+) in the intracellular. (S)-3-Hydroxybutanoyl-CoA:NAD+ oxidoreductase (EC 1.1.1.157, 1.1.1.211, 1.1.1.35), encoded by WFL_12390 or WFL_20230 or WFL_07470.
- H2O + crotonoyl-CoA(4-) <=> (S)-3-hydroxybutanoyl-CoA(4-) in the intracellular. (S)-3-Hydroxybutanoyl-CoA hydro-lyase (EC 4.2.1.-, 4.2.1.116, 4.2.1.17, 4.2.1.55), encoded by WFL_07460 or WFL_12390 or WFL_20230.
- (R)-3-hydroxybutanoyl-CoA(4-) <=> (S)-3-hydroxybutanoyl-CoA(4-) in the intracellular. (S)-3-Hydroxybutanoyl-CoA 3-epimerase (EC 5.1.2.3), encoded by WFL_12390 or WFL_20230.
- H(+) + acetoacetyl-CoA(4-) + NADPH <=> (S)-3-hydroxybutanoyl-CoA(4-) + NADP(+) in the intracellular. (S)-3-Hydroxybutanoyl-CoA:NADP+ oxidoreductase (EC 1.1.1.157, 1.1.1.35), encoded by WFL_07470 or WFL_12390 or WFL_20230.
- 2 H(+) + succinate(2-) + NADPH <=> 4-oxobutanoate + H2O + NADP(+) in the intracellular. Succinate-semialdehyde:NADP+ oxidoreductase (EC 1.2.1.16, 1.2.1.79), encoded by WFL_13965 or MetaCyc_GJE5_2854_MONOMER.
- 2 H(+) + NADH(2-) + succinate(2-) <=> 4-oxobutanoate + H2O + NAD(+) in the intracellular. Succinate-semialdehyde:NAD+ oxidoreductase (EC 1.2.1.16, 1.2.1.24), encoded by WFL_13965.
- (R)-malate(2-) + NAD(+) <=> NADH(2-) + CO(2) + pyruvate in the intracellular. (R)-Malate:NAD+ oxidoreductase (decarboxylating) (EC 1.1.1.83), encoded by WFL_09675.
- H(+) + L-glutamate <=> CO(2) + 4-aminobutanoate in the intracellular. L-glutamate 1-carboxy-lyase (4-aminobutanoate-forming) (EC 4.1.1.15, 4.1.1.19), encoded by WFL_07935 or WFL_18460 or MetaCyc_GJE5_128_MONOMER or MetaCyc_GJE5_1618_MONOMER or MetaCyc_GJE5_3770_MONOMER.
- 4-oxobutanoate + L-glutamate <=> 4-aminobutanoate + 2-oxoglutarate in the intracellular. 4-aminobutanoate:2-oxoglutarate aminotransferase (EC 2.6.1.19), encoded by WFL_06815 or WFL_13970.
- 4-oxobutanoate + L-alanine zwitterion <=> 4-aminobutanoate + pyruvate in the intracellular. 4-aminobutyrate transaminase (pyruvate dependent) (EC 2.6.1.-, 2.6.1.96), encoded by WFL_06815 or WFL_13970.
- H(+) + 2 pyruvate <=> CO(2) + 2-acetyllactate in the intracellular. pyruvate:pyruvate acetaldehydetransferase (decarboxylating) (EC 2.2.1.6, 4.1.3.18), encoded by WFL_00375 or WFL_00380 or WFL_19390 or WFL_19395 or WFL_19850 or WFL_19855 or MetaCyc_GJE5_77_MONOMER or MetaCyc_GJE5_78_MONOMER or MetaCyc_GJE5_3958_MONOMER or MetaCyc_GJE5_3959_MONOMER or MetaCyc_GJE5_4057_MONOMER or MetaCyc_GJE5_4058_MONOMER.
- H(+) + CO(2) + reduced ferredoxin + acetyl-CoA(4-) <=> CoA + oxidized ferredoxin + pyruvate in the intracellular. pyruvate:ferredoxin 2-oxidoreductase (CoA-acetylating) (EC 1.2.7.-, 1.2.7.1), encoded by WFL_00545 or WFL_00550 or WFL_00555 or WFL_04285 or WFL_04925 or WFL_16535 or WFL_21010 or WFL_07380 or MetaCyc_GJE5_1508_MONOMER.
- CoA + pyruvate <=> acetyl-CoA(4-) + formate in the intracellular. Acetyl-CoA:formate C-acetyltransferase (EC 1.97.1.4, 2.3.1.54), encoded by WFL_04285 or WFL_04925 or WFL_16535 or WFL_21010 or WFL_00545 or WFL_00550 or WFL_00555 or MetaCyc_GJE5_879_MONOMER or MetaCyc_GJE5_1010_MONOMER or MetaCyc_GJE5_4297_MONOMER.
- CoA + acetoacetyl-CoA(4-) <=> 2 acetyl-CoA(4-) in the intracellular. Acetyl-CoA:acetyl-CoA C-acetyltransferase (EC 2.3.1.16, 2.3.1.9), encoded by WFL_15075.
- acetyl-CoA(4-) + butyrate <=> butanoyl-CoA + acetate in the intracellular. Butanoyl-CoA:acetate CoA-transferase (EC 2.8.3.8), no gene assigned.
- H(+) + NADH(2-) + crotonoyl-CoA(4-) <=> butanoyl-CoA + NAD(+) in the intracellular. Butanoyl-CoA:(acceptor) 2,3-oxidoreductase (EC 1.3.1.44, 1.3.8.1, 1.3.99.2), encoded by WFL_01165.
- succinate(2-) + Ubiquinone <=> Ubiquinol + fumarate(2-) in the intracellular. Succinate:ubiquinone oxidoreductase (EC 1.3.5.1), encoded by WFL_03785 or WFL_03790 or WFL_03795 or WFL_03800 or WFL_21970 or WFL_21975 or WFL_21980 or WFL_21985.
- 4 H(+) + H2O + trans-glutaconyl-CoA <=> 3 H(+) + 2-Hydroxyglutaryl-CoA in the intracellular. R03937 (EC 4.2.1.-), encoded by MetaCyc_GJE5_4679_MONOMER.
- H2O + crotonoyl-CoA(4-) <=> (R)-3-hydroxybutanoyl-CoA(4-) in the intracellular. (3R)-3-Hydroxybutanoyl-CoA hydro-lyase (EC 1.1.1.36, 4.2.1.55), encoded by MetaCyc_GJE5_1524_MONOMER.

Genes: WFL_01165, WFL_12390, WFL_20230, WFL_07470, WFL_07460, WFL_15075, WFL_13965, MetaCyc_GJE5_2854_MONOMER, WFL_06815, WFL_13970, WFL_07935, WFL_18460, MetaCyc_GJE5_128_MONOMER, MetaCyc_GJE5_1618_MONOMER, MetaCyc_GJE5_3770_MONOMER, WFL_00375, WFL_00380, WFL_19390, WFL_19395, WFL_19850, WFL_19855, MetaCyc_GJE5_77_MONOMER, MetaCyc_GJE5_78_MONOMER, MetaCyc_GJE5_3958_MONOMER, MetaCyc_GJE5_3959_MONOMER, MetaCyc_GJE5_4057_MONOMER, MetaCyc_GJE5_4058_MONOMER, WFL_04285, WFL_04925, WFL_16535, WFL_21010, WFL_00545, WFL_00550, WFL_00555, MetaCyc_GJE5_879_MONOMER, MetaCyc_GJE5_1010_MONOMER, MetaCyc_GJE5_4297_MONOMER, WFL_02110, WFL_06495, WFL_09675, WFL_07380, MetaCyc_GJE5_1508_MONOMER, WFL_03785, WFL_03790, WFL_03795, WFL_03800, WFL_21970, WFL_21975, WFL_21980, WFL_21985, MetaCyc_GJE5_4679_MONOMER, MetaCyc_GJE5_1524_MONOMER